A KEGG organism pathway
Organism: Acinetobacter sp. Ac-14 (Prokaryotes > Bacteria > other Gammaproteobacteria > Acinetobacter)
Projected from a reference pathway through KEGG orthologs, so not all of it need apply to this organism.
Only part of this genome's gene assignments is listed here.

Genes:
* xth (IOD65_01715): exodeoxyribonuclease III [K01142; EC 3.1.11.2]
* ligA (IOD65_15680): DNA ligase (NAD+) [K01972; EC 6.5.1.2]
* polA (IOD65_16485): DNA polymerase I [K02335; EC 2.7.7.7]
* mutY (IOD65_01215): A/G-specific adenine glycosylase [K03575; EC 3.2.2.31]
* ung (IOD65_11005): uracil-DNA glycosylase [K03648; EC 3.2.2.27]
* recJ (IOD65_01835): single-stranded-DNA-specific exonuclease [K07462; EC 3.1.-.-]
* mutM (IOD65_04145): formamidopyrimidine-DNA glycosylase [K10563; EC 3.2.2.23, 4.2.99.18]
* nth (IOD65_14495): endonuclease III [K10773; EC 3.2.2.-, 4.2.99.18]

This pathway is Base excision repair - Acinetobacter sp. Ac-14.
KEGG pathway acic03410
Class: Genetic Information Processing > Replication and repair
